Path2Models BMID000000140989: Cysteine and methionine metabolism
Organism: Salmonella bongori (strain ATCC 43975 / DSM 13772 / NCTC 12419)
39 reactions and 48 genes.
The model assigns no subsystems; reactions are grouped by the KEGG pathway of their KEGG reaction, so a group may be only a fragment of its pathway. Arrows are two-way because the pipeline did not curate directions.

1. ATP:L-aspartate 4-phosphotransferase, EC 2.7.2.4
   ATP + L-aspartate(1-) ⇌ 4-phosphonato-L-aspartic acid(2-) + ADP  (intracellular)
   Genes: thrA [SBG_0001] or SBG_RS18785 [SBG_3600] or lysC [SBG_3665] or MetaCyc_GJAH_3635_MONOMER or MetaCyc_GJAH_3713_MONOMER

2. L-Aspartate-4-semialdehyde:NADP+ oxidoreductase (phosphorylating), EC 1.2.1.11
   H(+) + 4-phosphonato-L-aspartic acid(2-) + NADPH ⇌ L-aspartate 4-semialdehyde + NADP(+) + phosphate  (intracellular)
   Genes: asd [SBG_3133] or MetaCyc_GJAH_3159_MONOMER

3. L-Homoserine:NAD+ oxidoreductase, EC 1.1.1.3
   H(+) + NADH(2-) + L-aspartate 4-semialdehyde ⇌ L-homoserine zwitterion + NAD(+)  (intracellular)
   Genes: thrA [SBG_0001] or SBG_RS18785 [SBG_3600]

4. L-homoserine:NADP+ oxidoreductase, EC 1.1.1.3
   H(+) + L-aspartate 4-semialdehyde + NADPH ⇌ L-homoserine zwitterion + NADP(+)  (intracellular)
   Genes: thrA [SBG_0001] or SBG_RS18785 [SBG_3600] or MetaCyc_GJAH_2_MONOMER or MetaCyc_GJAH_3635_MONOMER

5. Succinyl-CoA:L-homoserine O-succinyltransferase, EC 2.3.1.46
   CoA + O-succinyl-L-homoserinate(1-) ⇌ L-homoserine zwitterion + succinyl-CoA(5-)  (intracellular)
   Genes: metA [SBG_3652]

6. Methylthioadenosine methylthioribohydrolase, EC 3.2.2.16, 3.2.2.9
   adenine + 5-S-methyl-5-thio-alpha-D-ribofuranose ⇌ 5'-S-methyl-5'-thioadenosine + H2O  (intracellular)
   Genes: mtnN [SBG_0197] or MetaCyc_GJAH_196_MONOMER

7. S-adenosylmethioninamine:putrescine 3-aminopropyltransferase, EC 2.5.1.16
   H(+) + spermidine(3+) + 5'-S-methyl-5'-thioadenosine ⇌ putrescine + S-adenosylmethioninaminium  (intracellular)
   Genes: speE [SBG_0158] or MetaCyc_GJAH_157_MONOMER

8. S-adenosyl-L-methionine carboxy-lyase [(5-deoxy-5-adenosyl)(3-aminopropyl)methylsulfonium-forming], EC 4.1.1.50
   H(+) + S-adenosyl-L-methionine ⇌ CO(2) + S-adenosylmethioninaminium  (intracellular)
   Genes: speD [SBG_0157] or MetaCyc_GJAH_156_MONOMER

9. S-adenosylmethioninamine:spermidine 3-aminopropyltransferase, EC 2.5.1.16, 2.5.1.22
   H(+) + 5'-S-methyl-5'-thioadenosine + spermine(4+) ⇌ spermidine(3+) + S-adenosylmethioninaminium  (intracellular)
   Genes: speE [SBG_0158]

10. L-cystathionine L-homocysteine-lyase (deaminating; pyruvate-forming), EC 4.4.1.8
   H2O + L-cystathionine dizwitterion ⇌ homocysteine zwitterion + NH4(+) + pyruvate  (intracellular)
   Genes: SBG_RS06690 [SBG_1290] or metC [SBG_2758] or MetaCyc_GJAH_2775_MONOMER

11. 5-Methyltetrahydrofolate:L-homocysteine S-methyltransferase, EC 2.1.1.13, 2.1.1.14
   L-methionine zwitterion + (6S)-5,6,7,8-tetrahydrofolate ⇌ homocysteine zwitterion + 5-methyltetrahydrofolate(2-)  (intracellular)
   Genes: metH [SBG_3657] or mmuM [SBG_0327] or metE [SBG_3499] or MetaCyc_GJAH_3705_MONOMER

12. 5-Methyltetrahydropteroyltri-L-glutamate:L-homocysteine S-methyltransferase, EC 2.1.1.14
   homocysteine zwitterion + 5-methyltetrahydropteroyltri-L-glutamate(4-) ⇌ tetrahydropteroyltri-L-glutamate(4-) + L-methionine zwitterion  (intracellular)
   Genes: metE [SBG_3499] or mmuM [SBG_0327] or metH [SBG_3657] or MetaCyc_GJAH_3531_MONOMER

13. R07396, EC 2.6.1.2, 2.6.1.42, 2.6.1.5, 2.6.1.57, 2.6.1.6, 2.6.1.73
   4-methylthio-2-oxobutanoate + L-glutamate ⇌ 2-oxoglutarate + L-methionine zwitterion  (intracellular)
   Genes: tyrB [SBG_3693]

14. L-cysteate:2-oxoglutarate aminotransferase, EC 2.6.1.1
   2-oxoglutarate + L-cysteate(1-) ⇌ 3-sulfonatopyruvate(2-) + L-glutamate  (intracellular)
   Genes: aspC [SBG_0852] or MetaCyc_GJAH_871_MONOMER

15. 3-sulfino-L-alanine:2-oxoglutarate aminotransferase, EC 2.6.1.-, 2.6.1.1
   2-oxoglutarate + 3-sulfino-L-alanine ⇌ 3-sulfinyl-pyruvate + L-glutamate  (intracellular)
   Genes: aspC [SBG_0852]

16. L-Cysteine:2-oxoglutarate aminotransferase, EC 2.6.1.1, 2.6.1.3
   2-oxoglutarate + L-cysteine zwitterion ⇌ 3-mercaptopyruvate + L-glutamate  (intracellular)
   Genes: aspC [SBG_0852]

17. 3-Mercaptopyruvate:cyanide sulfurtransferase, EC 2.8.1.2
   pyruvate + trioxidosulfanidosulfate(1-) ⇌ 3-mercaptopyruvate + HSO(3)(-)  (intracellular)
   Genes: sseA [SBG_2309]

18. L-cysteine:2-oxoglutarate aminotransferase, EC 2.6.1.1
   2-oxoglutarate + L-cysteine zwitterion ⇌ 3-mercaptopyruvate + glutamate(1-)  (intracellular)
   Genes: aspC [SBG_0852]

19. O-acetyl-L-homoserine acetate-lyase (L-homocysteine forming), EC 2.5.1.49
   H(+) + thioredoxin + trioxidosulfanidosulfate(1-) + O-acetyl-L-homoserine zwitterion ⇌ homocysteine zwitterion + thioredoxin disulfide + acetate + HSO(3)(-)  (intracellular)
   Genes: metB [SBG_3599]

20. O3-acetyl-L-serine:hydrogen-sulfide 2-amino-2-carboxyethyltransferase, EC 2.5.1.47, 2.5.1.49, 2.5.1.65, 4.2.99.8
   acetate + L-cysteine zwitterion ⇌ O-acetyl-L-serine zwitterion + hydrogen sulfide  (intracellular)
   Genes: cdsH [SBG_0403] or cysK [SBG_2228] or cysM [SBG_2236] or MetaCyc_GJAH_2237_MONOMER or MetaCyc_GJAH_2245_MONOMER

21. acetyl-CoA:L-serine O-acetyltransferase, EC 2.3.1.30
   CoA + O-acetyl-L-serine zwitterion ⇌ acetyl-CoA(4-) + L-serine  (intracellular)
   Genes: cysE [SBG_3281] or MetaCyc_GJAH_3306_MONOMER

22. L-Serine hydro-lyase, EC 4.3.1.17
   2-aminoacrylic acid + H2O ⇌ L-serine  (intracellular)
   Genes: sdaA [SBG_1683] or SBG_RS10315 [SBG_2009] or sdaB [SBG_2586] or tdcG [SBG_2877]

23. O3-Acetyl-L-serine acetate-lyase (adding hydrogen sulfide), EC 2.5.1.47, 2.5.1.48
   H(+) + S-sulfo-L-cysteine + acetate ⇌ trioxidosulfanidosulfate(1-) + O-acetyl-L-serine zwitterion  (intracellular)
   Genes: cysM [SBG_2236] or MetaCyc_GJAH_2237_MONOMER or MetaCyc_GJAH_2245_MONOMER

24. O4-succinyl-L-homoserine:hydrogen sulfide S-(3-amino-3-carboxypropyl)transferase, EC 2.5.1.-, 2.5.1.48, 4.2.99.9
   O-succinyl-L-homoserinate(1-) + hydrogen sulfide ⇌ homocysteine zwitterion + succinate(2-)  (intracellular)
   Genes: metB [SBG_3599]

25. S-Adenosyl-L-methionine:L-homocysteine S-methyltransferase, EC 2.1.1.-, 2.1.1.10
   H(+) + S-adenosyl-L-homocysteine + L-methionine zwitterion ⇌ homocysteine zwitterion + S-adenosyl-L-methionine  (intracellular)
   Genes: mmuM [SBG_0327] or metE [SBG_3499] or metH [SBG_3657] or MetaCyc_GJAH_3531_MONOMER

26. ATP:L-methionine S-adenosyltransferase, EC 2.5.1.6
   H2O + ATP + L-methionine zwitterion ⇌ diphosphate(3-) + S-adenosyl-L-methionine + phosphate  (intracellular)
   Genes: metK [SBG_2690] or MetaCyc_GJAH_2704_MONOMER

27. S-Adenosyl-L-methionine:DNA (cytosine-5-)-methyltransferase, EC 2.1.1.37
   H(+) + a DNA 5-methylcytosine + S-adenosyl-L-homocysteine ⇌ DNA-Cytosines + S-adenosyl-L-methionine  (intracellular)
   Genes: SBG_RS09385 [SBG_1818] or MetaCyc_GJAH_1830_MONOMER

28. S-(5-deoxy-D-ribos-5-yl)-L-homocysteine homocysteine-lyase [(4S)-4,5-dihydroxypentan-2,3-dione-forming], EC 4.4.1.21
   homocysteine zwitterion + (S)-4,5-dihydroxypentane-2,3-dione ⇌ S-(5-deoxy-D-ribos-5-yl)-L-homocysteine zwitterion  (intracellular)
   Genes: luxS [SBG_2441] or MetaCyc_GJAH_2455_MONOMER

29. S-Adenosyl-L-homocysteine homocysteinylribohydrolase, EC 3.2.2.9
   adenine + S-(5-deoxy-D-ribos-5-yl)-L-homocysteine zwitterion ⇌ S-adenosyl-L-homocysteine + H2O  (intracellular)
   Genes: mtnN [SBG_0197] or MetaCyc_GJAH_196_MONOMER

30. Trimethylaminoacetate:L-homosysteine S-methyltransferase, EC 2.1.1.5
   homocysteine zwitterion + betaine ⇌ N,N-dimethylglycine zwitterion + L-methionine zwitterion  (intracellular)
   Genes: mmuM [SBG_0327] or metE [SBG_3499] or metH [SBG_3657]

31. L-Methionine:oxygen oxidoreductase (deaminating), EC 1.4.3.2
   H2O + dioxygen + L-methionine zwitterion ⇌ NH4(+) + hydrogen peroxide + 4-methylthio-2-oxobutanoate  (intracellular)
   Genes: tyrB [SBG_3693]

32. L-Cystine L-Cysteine-lyase (deaminating), EC 4.4.1.1, 4.4.1.8
   H2O + L-cystine zwitterion ⇌ NH4(+) + pyruvate + 3-disulfanyl-L-alanine zwitterion  (intracellular)
   Genes: SBG_RS06690 [SBG_1290] or metC [SBG_2758]

33. D-cysteine sulfide-lyase (deaminating; pyruvate-forming), EC 4.4.1.15
   H2O + D-cysteine zwitterion ⇌ H(+) + NH4(+) + pyruvate + hydrogen sulfide  (intracellular)
   Genes: dcyD [SBG_1783]

34. L-Cysteine hydrogen-sulfide-lyase (deaminating; pyruvate-forming), EC 4.1.99.1, 4.4.1.1, 4.4.1.8
   H2O + L-cysteine zwitterion ⇌ H(+) + NH4(+) + pyruvate + hydrogen sulfide  (intracellular)
   Genes: SBG_RS06690 [SBG_1290] or metC [SBG_2758]

35. O-acetyl-L-homoserine:hydrogen sulfide S-(3-amino-3-carboxypropyl)transferase, EC 2.5.1.49, 4.2.99.10, 4.2.99.8
   O-acetyl-L-homoserine zwitterion + hydrogen sulfide ⇌ homocysteine zwitterion + acetate  (intracellular)
   Genes: metB [SBG_3599]

36. O-Acetyl-L-homoserine succinate-lyase (adding cysteine), EC 2.5.1.48, 2.5.1.49, 4.2.99.9
   H(+) + acetate + L-cystathionine dizwitterion ⇌ L-cysteine zwitterion + O-acetyl-L-homoserine zwitterion  (intracellular)
   Genes: metB [SBG_3599] or MetaCyc_GJAH_3634_MONOMER

37. O-Succinyl-L-homoserine succinate-lyase (adding cysteine), EC 2.5.1.48, 4.2.99.9
   H(+) + succinate(2-) + L-cystathionine dizwitterion ⇌ L-cysteine zwitterion + O-succinyl-L-homoserinate(1-)  (intracellular)
   Genes: metB [SBG_3599] or MetaCyc_GJAH_3634_MONOMER

38. O-Succinyl-L-homoserine succinate-lyase (deaminating; 2-oxobutanoate-forming), EC 2.5.1.48, 4.2.99.9
   H(+) + H2O + O-succinyl-L-homoserinate(1-) ⇌ 2 H(+) + NH4(+) + 2-oxobutanoate + succinate(2-)  (intracellular)
   Genes: metB [SBG_3599] or MetaCyc_GJAH_3634_MONOMER

39. N-Formyl-L-methionine amidohydrolase, EC 3.5.1.31
   H2O + N-formyl-L-methioninate ⇌ formate + L-methionine zwitterion  (intracellular)
   Genes: MetaCyc_GJAH_3044_MONOMER

Genes: thrA, SBG_RS18785, lysC, MetaCyc_GJAH_3635_MONOMER, MetaCyc_GJAH_3713_MONOMER, asd, MetaCyc_GJAH_3159_MONOMER, MetaCyc_GJAH_2_MONOMER, tyrB, mtnN, MetaCyc_GJAH_196_MONOMER, speE, MetaCyc_GJAH_157_MONOMER, speD, MetaCyc_GJAH_156_MONOMER, metH, mmuM, metE, MetaCyc_GJAH_3705_MONOMER, SBG_RS06690, metC, MetaCyc_GJAH_2775_MONOMER, MetaCyc_GJAH_3531_MONOMER, metK, MetaCyc_GJAH_2704_MONOMER, SBG_RS09385, MetaCyc_GJAH_1830_MONOMER, luxS, MetaCyc_GJAH_2455_MONOMER, metB, cdsH, cysK, cysM, MetaCyc_GJAH_2237_MONOMER, MetaCyc_GJAH_2245_MONOMER, cysE, MetaCyc_GJAH_3306_MONOMER, sdaA, SBG_RS10315, sdaB, tdcG, aspC, MetaCyc_GJAH_871_MONOMER, dcyD, sseA, metA, MetaCyc_GJAH_3634_MONOMER, MetaCyc_GJAH_3044_MONOMER